One subsystem of AGORA2 Enterococcus faecium E1731, a genome-scale metabolic model of Enterococcus faecium E1731, version 2.01: 4 reactions and 5 genes.

1. Erythrose 4-phosphate dehydrogenase, EC 1.2.1.72
   D-Erythrose 4-phosphate + H2O + NAD+ <=> 4-Phospho-D-erythronate + 2 H+ + NADH  (cytosol)
   Genes: 1138913.3.1919.peg or 1138913.3.832.peg
   MetaNetX MNXR1822

2. Erythronate 4-phosphate (4per) dehydrogenase, EC 1.1.1.290
   4-Phospho-D-erythronate + NAD+ <=> H+ + NADH + 2-Oxo-3-hydroxy-4-phosphobutanoate  (cytosol)
   Genes: 1138913.3.2238_4.peg or 1138913.3.472_4.peg
   MetaNetX MNXR4160

3. Pyridoxine biosynthesis glutamine amidotransferase, EC 2.4.2.-
   Glyceraldehyde 3-phosphate + L-glutamine + D-ribulose 5-phosphate(2-) => L-glutamate + 3 H2O + H+ + phosphate + Pyridoxal 5-phosphate  (cytosol)
   MetaNetX MNXR79873

4. Pyridoxal Kinase, EC 2.7.1.35
   ATP + Pyridoxal => ADP + H+ + Pyridoxal 5-phosphate  (cytosol)
   Genes: 1138913.3.939_12.peg
   Rhea 10227; KEGG R00174; MetaNetX MNXR103361

Subsystem: Vitamin B6 metabolism